One subsystem of 515619.6 (emmamglass/Bacterial_Pathogens_GENRE_Database), a genome-scale metabolic model of Agathobacter rectalis ATCC 33656: 3 reactions and 5 genes.
The model file names no subsystems; reactions are grouped by the subsystem or pathway that their identifiers have in BiGG, VMH, KEGG or MetaCyc, so a group may be only a fragment of its pathway.
The model names genes by KEGG entries, such as ere:EUBREC_3463. These are probably homologs, not this organism's own genes.

- 4-Carboxymuconolactone + H+ → 3-oxoadipate-enol-lactone + CO2 in the cytosol. 4-Carboxymuconolactone carboxy-lyase (EC 4.1.1.44), encoded by ere:EUBREC_3463 or vbc:C5Q97_18630 or ere:EUBREC_1138.
- NADPH + H+ + Acetoacetyl-CoA ⇌ NADP + (S)-3-Hydroxybutyryl-CoA in the cytosol. (S)-3-Hydroxybutanoyl-CoA:NADP+ oxidoreductase (EC 1.1.1.157), encoded by ere:EUBREC_0734.
- 3-Hydroxypimelyl-CoA + NAD ⇌ 3-Ketopimelyl-CoA + NADH + H+ in the cytosol. 3-hydroxypimeloyl-CoA:NAD+ oxidoreductase (EC 1.1.1.259), encoded by cagg:HYG79_00850.

Subsystem: Benzoate degradation